AGORA 1.03 Peptoniphilus indolicus ATCC 29427: Citric acid cycle
Organism: Peptoniphilus indolicus ATCC 29427
6 reactions and 3 genes.

reaction | equation | compartment | EC | gene rule | PMID
Citrate Lyase | Citrate → acetate + Oxaloacetate | cytosol | 4.1.3.6 | g.28898.CDS.1219 or g.28898.CDS.1426 | -
ITP oxaloacetate carboxy lyase adding ITP phosphoenolpyruvate forming, irreversible | ITP(3-) + Oxaloacetate → carbon dioxide + IDP(3-) + Phosphoenolpyruvate | cytosol | - | g.28898.CDS.1435 | -
succinate dehyrdogenase | Flavin adenine dinucleotide reduced + Ubiquinone-8 ⇌ Flavin adenine dinucleotide oxidized + Ubiquinol-8 | cytosol | - | - | -
fumarate reductase | Fumarate + Menaquinol 8 → Menaquinone 8 + Succinate | cytosol | - | - | -
succinate dehydrogenase | Flavin adenine dinucleotide oxidized + Succinate ⇌ Flavin adenine dinucleotide reduced + Fumarate | cytosol | 1.3.5.1 | - | -
fumarate reductase | Fumarate + Ubiquinol-8 → Ubiquinone-8 + Succinate | cytosol | - | - | -

Genes: g.28898.CDS.1219, g.28898.CDS.1426, g.28898.CDS.1435